One subsystem of reduced_model_S30 (LewisLabUCSD/iCHO3K), a genome-scale metabolic model of an organism or community that the file does not name: 19 reactions and 24 genes.

1. 3-sulfino-alanine transaminase (irreversible), EC 2.6.1.1
   2-oxoglutarate + 3-sulfino-l-alanine -> l-glutamate(1-) + 3-sulfinopyruvate  (cytosol)
   Genes: Got1

2. 3-sulfinopyruvate hydrolase (spotaneous reaction), EC 3.13.1
   h2o + 3-sulfinopyruvate -> H+ + pyruvate + sulfite  (cytosol)

3. cysteine transaminase, EC 2.6.1.1, 2.6.1.3
   2-oxoglutarate + l-cysteine <-> l-glutamate(1-) + mercaptopyruvate  (cytosol)
   Genes: Got1

4. L-Cysteate:2-oxoglutarate aminotransferase, EC 2.6.1.1
   2-oxoglutarate + l-cysteate <-> l-glutamate(1-) + 3-sulfopyruvate  (cytosol)
   Genes: Got1

5. L-sulfolactate dehydrogenase (NAD+), EC 1.1.1.310
   NAD+ + (s)-3-sulfonatolactate(2-) <-> H+ + NADH + 3-sulfopyruvate  (cytosol)
   Genes: Mdh1 or Mdh1b

6. 3-mercaptopyruvate sulfurtransferase, EC 2.8.1.2
   mercaptopyruvate + hydrogen cyanide -> H+ + pyruvate + thiocyanate  (cytosol)
   Genes: Mpst

7. 3-sulfino-alanine transaminase (irreversible), mitochondrial, EC 2.6.1.1
   2-oxoglutarate + 3-sulfino-l-alanine -> l-glutamate(1-) + 3-sulfinopyruvate  (mitochondrion)
   Genes: Got2

8. 3-sulfinopyruvate hydrolase (spotaneous reaction), mitochondrial, EC 3.13.1
   h2o + 3-sulfinopyruvate -> pyruvate + H+ + sulfite  (mitochondrion)

9. 3-Mercaptopyruvate:Cyanide Sulfurtransferase
   sulfite + 3-mercaptopyruvate -> pyruvate + thiosulfate  (mitochondrion)
   Genes: Mpst or Tst

10. cysteine transaminase (mitochondrial), EC 2.6.1.1, 2.6.1.3
   2-oxoglutarate + l-cysteine <-> l-glutamate(1-) + 3-mercaptopyruvate  (mitochondrion)
   Genes: Got2

11. DNA (cytosine-5-)-methyltransferase, nucleus, EC 2.1.1.37
   s-adenosyl-l-methionine + DNA -> s-adenosyl-l-homocysteine + dna 5-methylcytosine + H+  (nucleus)
   Genes: Dnmt1 or Trdmt1 or LOC100751727 or Dnmt3a

12. GAUGE-R07364
   o2 + 1,2-dihydroxy-5-(methylthio)pent-1-en-3-one <-> formate + 4-methylthio-2-oxobutanoate  (cytosol)
   Genes: LOC100754671 or Adi1

13. NADPH:CoA-glutathione oxidoreductase EC:1.8.1.9, EC 1.8.1.10
   NADP+ + 2 l-cysteine <-> H+ + NADPH + l-cystine  (cytosol)
   Genes: Txnrd1 or Txnrd2

14. L-sulfolactate transport (cytosol to extracellular)
   (s)-3-sulfonatolactate(2-) [cytosol] -> (s)-3-sulfonatolactate(2-) [extracellular space]

15. Putrescine:oxygen oxidoreductase (deaminating), EC 1.4.3.10, 1.4.3.22, 1.4.3.6
   putrescine + o2 + h2o -> hydrogen peroxide + ammonium + 4-aminobutanal  (extracellular space)
   Genes: LOC100771382 or LOC100763954

16. adenosylhomocysteinase
   h2o + s-adenosyl-l-homocysteine <-> l-homocysteine + adenosine  (cytosol)
   Genes: Ahcy or Ahcyl1 or Ahcyl2

17. methionine synthase, EC 2.1.1.13
   l-homocysteine + 5-methyltetrahydrofolate -> H+ + l-methionine + 5,6,7,8-tetrahydrofolate  (cytosol)
   Genes: Mtr

18. methionine adenosyltransferase, EC 2.5.1.6
   atp c10h12n5o13p3 + h2o + l-methionine -> diphosphate + s-adenosyl-l-methionine + phosphate  (cytosol)
   Genes: Mat1a or (Mat2b and Mat2a)

19. S-Adenosyl-L-Methionine:DNA (Cytosine-5-)-Methyltransferase
   s-adenosyl-l-methionine + DNA -> H+ + s-adenosyl-l-homocysteine + dna 5-methylcytosine  (cytosol)
   Genes: LOC100751727 or Dnmt3a or Dnmt1 or Dnmt3l

Genes: Got1, Got2, Ahcy, Ahcyl1, Ahcyl2, Dnmt1, Trdmt1, LOC100751727, Dnmt3a, LOC100754671, Adi1, Dnmt3l, Mpst, Tst, Mat1a, Mat2b, Mat2a, Mtr, Txnrd1, Txnrd2, Mdh1, Mdh1b, LOC100771382, LOC100763954

Subsystem: METHIONINE AND CYSTEINE METABOLISM